Riboflavin metabolism in Lentilactobacillus parafarraginis DSM 18390 = JCM 14109
Subsystem of Lactobacillus parafarraginis DSM 18390 = JCM 14109 (Tjmoutinho/Lactobacillus), a genome-scale metabolic model of Lentilactobacillus parafarraginis DSM 18390 = JCM 14109. It holds 8 reactions and 8 genes.
The model file names no subsystems; reactions are grouped by the subsystem or pathway that their identifiers have in BiGG, VMH, KEGG or MetaCyc, so a group may be only a fragment of its pathway.

reaction | equation | compartment | EC | gene rule | PMID
D-ribulose 5-phosphate formate-lyase (L-3,4-dihydroxybutan-2-one 4-phosphate-forming) | D-Ribulose5-phosphate → Formate + H+ + 3-4-dihydroxy-2-butanone4-phosphate | cytosol | 4.1.99.12 | 1423786_._3_._peg_._363 and 1423786_._3_._peg_._363 | -
5-amino-6-(D-ribitylamino)uracil butanedionetransferase | 4--1-D-Ribitylamino-5-aminouracil + 3-4-dihydroxy-2-butanone4-phosphate ⇌ 2 H2O + Phosphate + H+ + 6-7-Dimethyl-8--1-D-ribityllumazine | cytosol | 2.5.1.78 | 1423786_._3_._peg_._364 | -
6,7-Dimethyl-8-(1-D-ribityl)lumazine:6,7-dimethyl-8-(1-D-ribityl)lumazine 2,3-butanediyltransferase | H+ + 2 6-7-Dimethyl-8--1-D-ribityllumazine → Riboflavin + 4--1-D-Ribitylamino-5-aminouracil | cytosol | 2.5.1.9 | 1423786_._3_._peg_._362 | -
ATP:riboflavin 5'-phosphotransferase | ATP + Riboflavin ⇌ ADP + FMN + H+ | cytosol | 2.7.1.26 | (1423786_._3_._peg_._1527 or 1423786_._3_._peg_._203 or 1423786_._3_._peg_._204) and (1423786_._3_._peg_._1527 or 1423786_._3_._peg_._203 or 1423786_._3_._peg_._204) | -
ATP:FMN adenylyltransferase | ATP + FMN → PPi + FAD | cytosol | 2.7.7.2 | (1423786_._3_._peg_._1527 or 1423786_._3_._peg_._203 or 1423786_._3_._peg_._204) and (1423786_._3_._peg_._1527 or 1423786_._3_._peg_._203 or 1423786_._3_._peg_._204) | -
GTP 7,8-8,9-dihydrolase (diphosphate-forming) | 3 H2O + GTP → PPi + Formate + 3 H+ + 2,5-Diamino-6-(5'-phosphoribosylamino)-4-pyrimidineone | cytosol | 3.5.4.25 | 1423786_._3_._peg_._363 | -
2,5-Diamino-6-hydroxy-4-(5-phosphoribosylamino)-pyrimidine 2-aminohydrolase | H2O + H+ + 2,5-Diamino-6-(5'-phosphoribosylamino)-4-pyrimidineone → NH3 + 5-Amino-6--5-phosphoribosylaminouracil | cytosol | 3.5.4.26 | (1423786_._3_._peg_._360 and 1423786_._3_._peg_._360) or 1423786_._3_._peg_._677 | -
5-amino-6-(5-phosphoribitylamino)uracil:NADP+ 1'-oxidoreductase | NADP + 5-Amino-6--5-phosphoribitylaminouracil ⇌ NADPH + H+ + 5-Amino-6--5-phosphoribosylaminouracil | cytosol | 1.1.1.193 | 1423786_._3_._peg_._360 or 1423786_._3_._peg_._360 | -